One subsystem of SRR9205627.asm1 (Gibbons-Lab/2021_microbiome_course_data), a genome-scale metabolic model of an organism or community that the file does not name: 3 reactions and 2 genes.
The model file names no subsystems; reactions are grouped by the subsystem or pathway that their identifiers have in BiGG, VMH, KEGG or MetaCyc, so a group may be only a fragment of its pathway.

1. Amidase, EC 3.5.1.4
   Acetamide + H2O → Acetate + Ammonium  (cytosol)
   Genes: k141_41_427

2. Choline dehydrogenase, EC 1.1.1.1
   Choline + NAD+ → Betaine aldehyde + H+ + NADH  (cytosol)
   Genes: k141_3_89

3. NH4OH dissociation
   H+ + Ammonium hydroxide ⇌ H2O + Ammonium  (cytosol)

Genes: k141_41_427, k141_3_89

Subsystem: Other Amino Acid Metabolism